Purine synthesis in Helicobacter pylori Hp P 1
Subsystem of AGORA2 Helicobacter pylori Hp P 1, a genome-scale metabolic model of Helicobacter pylori Hp P 1, version 2.01. It holds 11 reactions and 6 genes.
Reactions are grouped by the subsystem they have in other AGORA2 strains.

1. adenylsuccinate lyase (ADSL1r), EC 4.3.2.2
   N6-(1,2-Dicarboxyethyl)-AMP ⇌ AMP + Fumarate  (cytoplasm)
   Genes: AYS54_RS06500 or WP_000893819.1 or AYS54_RS06500 or WP_000893819.1
   Rhea 16856; KEGG R01083; MetaNetX MNXR95493

2. adenylosuccinate lyase (ADSL2r), EC 4.3.2.2
   (S)-2-[5-Amino-1-(5-phospho-D-ribosyl)imidazole-4-carboxamido]succinate ⇌ 5-Amino-1-(5-Phospho-D-ribosyl)imidazole-4-carboxamide + Fumarate  (cytoplasm)
   Genes: AYS54_RS06500 or WP_000893819.1 or WP_000893819.1 or AYS54_RS06500
   MetaNetX MNXR95494

3. Phosphoribosylaminoimidazolecarboxamide Formyltransferase (AICART), EC 2.1.2.3
   10-Formyltetrahydrofolate + 5-Amino-1-(5-Phospho-D-ribosyl)imidazole-4-carboxamide ⇌ 5-Formamido-1-(5-phospho-D-ribosyl)imidazole-4-carboxamide + 5,6,7,8-Tetrahydrofolate  (cytoplasm)
   Rhea 22195; KEGG R04560; MetaNetX MNXR95639

4. IMP Cyclohydrolase (IMPC), EC 2.1.2.3, 3.5.4.10
   Water + IMP ⇌ 5-Formamido-1-(5-phospho-D-ribosyl)imidazole-4-carboxamide  (cytoplasm)
   Rhea 18448; KEGG R01127; MetaNetX MNXR100783

5. Glutamine Phosphoribosyldiphosphate Amidotransferase (GLUPRT), EC 2.4.2.14
   L-glutamine + Water + 5-Phospho-alpha-D-ribose 1-diphosphate → L-glutamate + Diphosphate + 5-Phospho-beta-D-ribosylamine  (cytoplasm)
   Genes: AYS54_RS07405 or WP_000651783.1
   Rhea 14908; KEGG R01072; MetaNetX MNXR100287

6. phosphoribosylglycinamide synthetase (PRAGS), EC 6.3.4.13
   ATP + Glycine + 5-Phospho-beta-D-ribosylamine → ADP + N1-(5-Phospho-D-ribosyl)glycinamide + proton + hydrogenphosphate  (cytoplasm)
   Genes: 992072.3.1463.peg
   MetaNetX MNXR69784

7. phosphoribosylglycinamide formyltransferase, irreversible (GARFTi), EC 2.1.2.2
   10-Formyltetrahydrofolate + N1-(5-Phospho-D-ribosyl)glycinamide → N2-Formyl-N1-(5-phospho-D-ribosyl)glycinamide + proton + 5,6,7,8-Tetrahydrofolate  (cytoplasm)
   MetaNetX MNXR2551

8. Phosphoribosylformylglycinamidine Synthase (PRFGS), EC 6.3.5.3
   ATP + N2-Formyl-N1-(5-phospho-D-ribosyl)glycinamide + L-glutamine + Water → ADP + 2-(Formamido)-N1-(5-phospho-D-ribosyl)acetamidine + L-glutamate + proton + hydrogenphosphate  (cytoplasm)
   MetaNetX MNXR103165

9. phosphoribosylaminoimidazole synthase (PRAIS), EC 6.3.3.1
   ATP + 2-(Formamido)-N1-(5-phospho-D-ribosyl)acetamidine → ADP + 5-amino-1-(5-phospho-D-ribosyl)imidazole + 2 proton + hydrogenphosphate  (cytoplasm)
   Genes: 992072.3.1351_11.peg
   MetaNetX MNXR103157

10. Phosphoribosylaminoimidazole carboxylase (AIRC4), EC 4.1.1.21
   5-amino-1-(5-phospho-D-ribosyl)imidazole + ATP + Bicarbonate → 5-amino-1-(5-phospho-D-ribosyl)imidazole-4-carboxylate + ADP + proton + hydrogenphosphate  (cytoplasm)
   MetaNetX MNXR79878

11. phosphoribosylaminoimidazolesuccinocarboxamide synthase (PRASCSi), EC 6.3.2.6
   5-amino-1-(5-phospho-D-ribosyl)imidazole-4-carboxylate + L-aspartate + ATP → (S)-2-[5-Amino-1-(5-phospho-D-ribosyl)imidazole-4-carboxamido]succinate + ADP + proton + hydrogenphosphate  (cytoplasm)
   MetaNetX MNXR103158

Genes: AYS54_RS06500, WP_000893819.1, AYS54_RS07405, WP_000651783.1, 992072.3.1463.peg, 992072.3.1351_11.peg